L-asparagine degradation I in an organism or community that the file does not name
Subsystem of GCA_010120595.1 (dienerlab/2026_strain_course), a genome-scale metabolic model of an organism or community that the file does not name. It holds 4 reactions and 1 gene.

reaction | equation | compartment | EC | gene rule | PMID
L-Glutamine amidohydrolase | H2O + L-Glutamine => NH3 + L-Glutamate | cytosol | 3.5.1.38, 3.5.1.2 | CP038020_1_1765 | -
L-Asparagine amidohydrolase | H2O + L-Asparagine => NH3 + L-Aspartate | cytosol | 3.5.1.38, 3.5.1.2 | CP038020_1_1765 | -
L-Aspartate ammonia-lyase | L-Aspartate => NH3 + Fumarate | cytosol | 3.5.1.38, 3.5.1.2 | CP038020_1_1765 | -
D-Glutamine amidohydrolase | H2O + D-Glutamine => NH3 + D-Glutamate | cytosol | 3.5.1.38, 3.5.1.2 | CP038020_1_1765 | -